long chain fatty acid ester synthesis (engineered) in an organism or community that the file does not name
Subsystem of GCA_014931415.1 (dienerlab/2026_strain_course), a genome-scale metabolic model of an organism or community that the file does not name. It holds 34 reactions and 5 genes.

1. pyruvate:thiamin diphosphate acetaldehydetransferase (decarboxylating) (rxn00011_c0), EC 2.2.1.6
   H+ + Pyruvate + TPP => CO2 + 2-Hydroxyethyl-ThPP  (cytosol)
   Genes: CP063121_1_1612 and (CP063121_1_1613 or CP063121_1_533)

2. Butanoate:CoA ligase (AMP-forming) (rxn00873_c0), EC 6.2.1.2, 6.2.1.3
   ATP + CoA + Butyrate => PPi + H+ + AMP + Butyryl-CoA  (cytosol)
   Genes: CP063121_1_1369 or CP063121_1_1817

3. Palmitate:CoA ligase (AMP-forming) (rxn00947_c0), EC 6.2.1.2, 6.2.1.3
   ATP + CoA + Palmitate => PPi + H+ + AMP + Palmitoyl-CoA  (cytosol)
   Genes: CP063121_1_1369 or CP063121_1_1817

4. FACOAL140(ISO) (rxn05247_c0), EC 6.2.1.2, 6.2.1.3
   ATP + CoA + fa1 => PPi + AMP + fa1coa  (cytosol)
   Genes: CP063121_1_1369 or CP063121_1_1817

5. FACOAL150(anteiso) (rxn05248_c0), EC 6.2.1.2, 6.2.1.3
   ATP + CoA + fa4 => PPi + AMP + fa4coa  (cytosol)
   Genes: CP063121_1_1369 or CP063121_1_1817

6. FACOAL150(ISO) (rxn05249_c0), EC 6.2.1.2, 6.2.1.3
   ATP + CoA + fa3 => PPi + AMP + fa3coa  (cytosol)
   Genes: CP063121_1_1369 or CP063121_1_1817

7. FACOAL160(ISO) (rxn05250_c0), EC 6.2.1.2, 6.2.1.3
   ATP + CoA + fa6 => PPi + AMP + fa6coa  (cytosol)
   Genes: CP063121_1_1369 or CP063121_1_1817

8. FACOAL170(anteiso) (rxn05251_c0), EC 6.2.1.2, 6.2.1.3
   ATP + CoA + fa12 => PPi + AMP + fa12coa  (cytosol)
   Genes: CP063121_1_1369 or CP063121_1_1817

9. FACOAL170(ISO) (rxn05252_c0), EC 6.2.1.2, 6.2.1.3
   ATP + CoA + fa11 => PPi + AMP + fa11coa  (cytosol)
   Genes: CP063121_1_1369 or CP063121_1_1817

10. acyl-coenzyme A ligase (rxn05736_c0), EC 6.2.1.2, 6.2.1.3
   ATP + CoA + Myristic acid => PPi + H+ + AMP + Myristoyl-CoA  (cytosol)
   Genes: CP063121_1_1369 or CP063121_1_1817

11. fatty-acid-CoA ligase (decanoate transport via vectoral Co-A coupling) (rxn08448_c0), EC 6.2.1.2, 6.2.1.3
   ATP [cytosol] + CoA [cytosol] + H+ [extracellular space] + Decanoate [extracellular space] => PPi [cytosol] + 2 H+ [cytosol] + AMP [cytosol] + Decanoyl-CoA [cytosol]
   Genes: CP063121_1_1369 or CP063121_1_1817

12. fatty-acid-CoA ligase (dodecanoate transport via vectoral Co-A coupling) (rxn08449_c0), EC 6.2.1.2, 6.2.1.3
   ATP [cytosol] + CoA [cytosol] + H+ [extracellular space] + ddca [extracellular space] => PPi [cytosol] + 2 H+ [cytosol] + AMP [cytosol] + Lauroyl-CoA [cytosol]
   Genes: CP063121_1_1369 or CP063121_1_1817

13. fatty-acid-CoA ligase (tetradecanoate transport via vectoral Co-A coupling) (rxn08450_c0), EC 6.2.1.2, 6.2.1.3
   ATP [cytosol] + CoA [cytosol] + H+ [extracellular space] + Myristic acid [extracellular space] => PPi [cytosol] + 2 H+ [cytosol] + AMP [cytosol] + Myristoyl-CoA [cytosol]
   Genes: CP063121_1_1369 or CP063121_1_1817

14. fatty-acid-CoA ligase (tetradecenoate transport via vectoral Co-A coupling) (rxn08451_c0), EC 6.2.1.2, 6.2.1.3
   ATP [cytosol] + CoA [cytosol] + H+ [extracellular space] + tetradecenoate [extracellular space] => PPi [cytosol] + H+ [cytosol] + AMP [cytosol] + Tetradecenoyl-CoA [cytosol]
   Genes: CP063121_1_1369 or CP063121_1_1817

15. fatty-acid-CoA ligase (hexadecanoate transport via vectoral Co-A coupling) (rxn08452_c0), EC 6.2.1.2, 6.2.1.3
   ATP [cytosol] + CoA [cytosol] + H+ [extracellular space] + Palmitate [extracellular space] => PPi [cytosol] + 2 H+ [cytosol] + AMP [cytosol] + Palmitoyl-CoA [cytosol]
   Genes: CP063121_1_1369 or CP063121_1_1817

16. fatty-acid-CoA ligase (hexadecenoate transport via vectoral Co-A coupling) (rxn08453_c0), EC 6.2.1.2, 6.2.1.3
   ATP [cytosol] + CoA [cytosol] + H+ [extracellular space] + hexadecenoate [extracellular space] => PPi [cytosol] + H+ [cytosol] + AMP [cytosol] + Hexadecenoyl-CoA [cytosol]
   Genes: CP063121_1_1369 or CP063121_1_1817

17. fatty-acid-CoA ligase (octadecanoate transport via vectoral Co-A coupling) (rxn08454_c0), EC 6.2.1.2, 6.2.1.3
   ATP [cytosol] + CoA [cytosol] + H+ [extracellular space] + ocdca [extracellular space] => PPi [cytosol] + 2 H+ [cytosol] + AMP [cytosol] + strcoa [cytosol]
   Genes: CP063121_1_1369 or CP063121_1_1817

18. fatty-acid-CoA ligase (octadecenoate transport via vectoral Co-A coupling) (rxn08455_c0), EC 6.2.1.2, 6.2.1.3
   ATP [cytosol] + CoA [cytosol] + H+ [extracellular space] + octadecenoate [extracellular space] => PPi [cytosol] + H+ [cytosol] + AMP [cytosol] + Octadecenoyl-CoA [cytosol]
   Genes: CP063121_1_1369 or CP063121_1_1817

19. fatty-acid-CoA ligase (hexanoate transport via vectoral Co-A coupling) (rxn08456_c0), EC 6.2.1.2, 6.2.1.3
   ATP [cytosol] + CoA [cytosol] + H+ [extracellular space] + Hexanoate [extracellular space] => PPi [cytosol] + 2 H+ [cytosol] + AMP [cytosol] + Hexanoyl-CoA [cytosol]
   Genes: CP063121_1_1369 or CP063121_1_1817

20. fatty-acid-CoA ligase (octanoate transport via vectoral Co-A coupling) (rxn08457_c0), EC 6.2.1.2, 6.2.1.3
   ATP [cytosol] + CoA [cytosol] + H+ [extracellular space] + octanoate [extracellular space] => PPi [cytosol] + 2 H+ [cytosol] + AMP [cytosol] + Octanoyl-CoA [cytosol]
   Genes: CP063121_1_1369 or CP063121_1_1817

21. octanoyl-CoA ligase (rxn09444_c0), EC 6.2.1.2, 6.2.1.3
   ATP + CoA + octanoate => PPi + H+ + AMP + Octanoyl-CoA  (cytosol)
   Genes: CP063121_1_1369 or CP063121_1_1817

22. fatty-acid--CoA ligase (octadecynoate) (rxn09447_c0), EC 6.2.1.2, 6.2.1.3
   ATP + CoA + octadecynoate => PPi + AMP + Octadecynoyl-CoA  (cytosol)
   Genes: CP063121_1_1369 or CP063121_1_1817

23. acyl-coenzyme A ligase (rxn09449_c0), EC 6.2.1.2, 6.2.1.3
   ATP + CoA + ocdca => PPi + H+ + AMP + strcoa  (cytosol)
   Genes: CP063121_1_1369 or CP063121_1_1817

24. acyl-coenzyme A ligase (rxn09452_c0), EC 6.2.1.2, 6.2.1.3
   ATP + CoA + ddca => PPi + H+ + AMP + Lauroyl-CoA  (cytosol)
   Genes: CP063121_1_1369 or CP063121_1_1817

25. fatty-acid--CoA ligase (decanoate), peroxisomal (rxn09453_c0), EC 6.2.1.2, 6.2.1.3
   ATP + CoA + Decanoate => PPi + H+ + AMP + Decanoyl-CoA  (cytosol)
   Genes: CP063121_1_1369 or CP063121_1_1817

26. fatty-acid--CoA ligase (Iso-C16:1) (rxn10019_c0), EC 6.2.1.2, 6.2.1.3
   ATP + CoA + Fatty acid (Iso-C16:1) <=> PPi + H+ + AMP + Iso-C16:1 CoA  (cytosol)
   Genes: CP063121_1_1369 or CP063121_1_1817

27. fatty-acid--CoA ligase (anteiso-C17:1) (rxn10020_c0), EC 6.2.1.2, 6.2.1.3
   ATP + CoA + Fatty acid (Anteiso-C17:1) <=> PPi + H+ + AMP + Anteiso-C17:1 CoA  (cytosol)
   Genes: CP063121_1_1369 or CP063121_1_1817

28. fatty-acid--CoA ligase (Iso-C17:1) (rxn10021_c0), EC 6.2.1.2, 6.2.1.3
   ATP + CoA + Fatty acid (Iso-C17:1) <=> PPi + H+ + AMP + Iso-C17:1 CoA  (cytosol)
   Genes: CP063121_1_1369 or CP063121_1_1817

29. fatty-acid--CoA ligase (Iso-C14:0) (rxn10404_c0), EC 6.2.1.2, 6.2.1.3
   ATP + CoA + fa1 => PPi + AMP + Iso-C14:0 CoA  (cytosol)
   Genes: CP063121_1_1369 or CP063121_1_1817

30. fatty-acid--CoA ligase (anteiso-C15:0) (rxn10405_c0), EC 6.2.1.2, 6.2.1.3
   ATP + CoA + fa4 => PPi + AMP + Anteiso-C15:0 CoA  (cytosol)
   Genes: CP063121_1_1369 or CP063121_1_1817

31. fatty-acid--CoA ligase (Iso-C15:0) (rxn10406_c0), EC 6.2.1.2, 6.2.1.3
   ATP + CoA + fa3 => PPi + AMP + Iso-C15:0 CoA  (cytosol)
   Genes: CP063121_1_1369 or CP063121_1_1817

32. fatty-acid--CoA ligase (Iso-C16:0) (rxn10407_c0), EC 6.2.1.2, 6.2.1.3
   ATP + CoA + fa6 => PPi + AMP + Iso-C16:0 CoA  (cytosol)
   Genes: CP063121_1_1369 or CP063121_1_1817

33. fatty-acid--CoA ligase (Iso-C17:0) (rxn10409_c0), EC 6.2.1.2, 6.2.1.3
   ATP + CoA + fa11 => PPi + AMP + Iso-C17:0 CoA  (cytosol)
   Genes: CP063121_1_1369 or CP063121_1_1817

34. acyl coa transferase (c18:1(c9)) (rxn12282_c0), EC 6.2.1.2, 6.2.1.3
   ATP + CoA + Oleate => PPi + H+ + AMP + cis-octadec-9-enoyl-coa  (cytosol)
   Genes: CP063121_1_1369 or CP063121_1_1817

Genes: CP063121_1_1612, CP063121_1_1613, CP063121_1_533, CP063121_1_1369, CP063121_1_1817